One subsystem of YT_bin_21_pep (JianfengLiu1/Biohydrogen_GEMs_iMeta), a genome-scale metabolic model of an organism or community that the file does not name: 8 reactions and 7 genes.
The model file names no subsystems; reactions are grouped by the subsystem or pathway that their identifiers have in BiGG, VMH, KEGG or MetaCyc, so a group may be only a fragment of its pathway.

reaction | equation | compartment | EC | gene rule | PMID
Glycerate kinase | ATP + (R)-Glycerate → D-Glycerate 2-phosphate + ADP + H+ | cytosol | 2.7.1.165, 2.7.1.31 | YT_bin_21_GM000956 | -
Phosphoglycerate dehydrogenase | 3-Phospho-D-glycerate + NAD+ → 3-Phosphohydroxypyruvate + H+ + NADH | cytosol | 1.1.1.95 | YT_bin_21_GM000921 | -
Phosphoserine transaminase | 3-Phosphohydroxypyruvate + L-Glutamate → 2-Oxoglutarate + O-Phospho-L-serine | cytosol | 2.6.1.52 | YT_bin_21_GM001382 | -
Phosphoserine phosphatase (L-serine) | H2O + O-Phospho-L-serine → Phosphate + L-Serine | cytosol | 3.1.3.3 | YT_bin_21_GM000786 | -
Glycine hydroxymethyltransferase, reversible | L-Serine + 5,6,7,8-Tetrahydrofolate ⇌ Glycine + H2O + 5,10-Methylenetetrahydrofolate | cytosol | 2.1.2.1 | YT_bin_21_GM001039 | -
Glycine C-acetyltransferase | Acetyl-CoA + Glycine ⇌ L-2-Amino-3-oxobutanoate + CoA | cytosol | 2.3.1.29, 2.3.1.37 | YT_bin_21_GM000173 | -
L-threonine dehydrogenase | NAD+ + L-Threonine → L-2-Amino-3-oxobutanoate + H+ + NADH | cytosol | 1.1.1.103 | YT_bin_21_GM000792 | -
Homoserine dehydrogenase  NADH   irreversible | L-Aspartate 4-semialdehyde + H+ + NADH ⇌ L-Homoserine + NAD+ | cytosol | 1.1.1.3 | - | -

Genes: YT_bin_21_GM001039, YT_bin_21_GM000173, YT_bin_21_GM000956, YT_bin_21_GM000921, YT_bin_21_GM001382, YT_bin_21_GM000786, YT_bin_21_GM000792

Subsystem: Glycine and Serine Metabolism